Phospholipid Biosynthesis CL(10:0/16:0/18:1(11Z)/28:1(9Z)) (PW756832)

Organism: Escherichia coli
Category: Metabolic

Description:
Phospholipids are membrane components in E. coli. The major phospholipids of E. coli are phosphatidylethanolamine, phosphatidylglycerol and cardiolipin. All phospholipids contain sn-glycerol-3-phosphate esterified with fatty acids at the sn-1 and sn-2 positions. The reaction starts from a glycerone phosphate (dihydroxyacetone phosphate) produced in glycolysis. The glycerone phosphate is transformed to a sn-glycerol 3-phosphate (glycerol 3 phosphate) by NADPH driven glycerol-3-phosphate dehydrogenase. Sn-glycerol 3-phosphate is transformed to a 1-acyl-sn-glycerol 3-phosphate(1-oleyl-2-lyso-phosphatidate , 1-palmitoylglycerol 3-phosphate , 1-stearoyl-sn-glycerol 3-phosphate). This can be achieve by a sn-glycerol-3-phosphate 1-0-acyltransferase that interacts either with a long-chain acyl-CoA or with an acyl-[acp]. The 1-acyl-sn-glycerol 3-phosphate is transformed into a 1,2-diacyl-sn-glycerol 3-phosphate through a 1-acylglycerol-3-phosphate O-acyltransferase. This compound is then converted into a CPD-diacylglycerol through a CTP (phosphatidate cytididyltransferase. CPD-diacylglycerol can be transformed either to a L-1-phosphatidylserine or a L-1-phosphatidylglycerol-phosphate through a phosphatidylserine synthase or a phosphatidylglycerophosphate synthase respectively. The L-1-phosphatidylserine transforms into L-1-phosphatidylethanolamine through a phosphatidylserine decarboxylase, o the other hand L-1-phosphatidylglycerol-phosphate gets transformed into a L-1-phosphatidyl-glycerol through a phosphatidylglycerophosphatase. These 2 products combines produce a cardiolipin and a ethanolamine. The L-1 phosphatidyl-glycerol can also interact with cardiolipin synthase resulting in a glycerol and a cardiolipin.

References:
PMID 26443744